One subsystem of 1496.3132.PATRIC.KEGGprot.bhi (csbl/cdifficile_diet_interactions), a genome-scale metabolic model of an organism or community that the file does not name: 5 reactions and 14 genes.
The model file names no subsystems; reactions are grouped by the subsystem or pathway that their identifiers have in BiGG, VMH, KEGG or MetaCyc, so a group may be only a fragment of its pathway.
Gene identifiers with a prefix, such as cdc:CD196_1881, appear to be sequence matches in KEGG and can belong to other species.

- 5-Dehydro-4-deoxy-D-glucarate ⇌ Pyruvate + Tartronate semialdehyde in the cytosol. 5-Dehydro-4-deoxy-D-glucarate tartronate-semialdehyde-lyase (EC 4.1.2.20), encoded by cdc:CD196_1881.
- Pyruvate + Tartronate semialdehyde ⇌ 2-Dehydro-3-deoxy-D-glucarate in the cytosol. rxn02346 (EC 4.1.2.20), encoded by cdc:CD196_1881.
- L-Ascorbate + Protein N-pros-phosphohistidine ⇌ L-Ascorbate 6-phosphate + Protein histidine in the cytosol. rxn07486 (EC 2.7.1.69), encoded by pih:UB51_09680 or sga:GALLO_2114 or cdf:CD630_36300 or cdf:CD630_36290 or cdc:CD196_2392 or crn:CAR_c15250 or dpm:FNV33_02195 or bcir:C2I06_15950 or cdf:CD630_25550 or stb:SGPB_1907.
- Glucurone + 2 H2O + NAD ⇌ D-Glucarate + NADH + 3 H+ in the cytosol. D-Glucuronolactone:NAD+ oxidoreductase (EC 1.2.1.3), encoded by cdc:CD196_2070.
- L-Galactose + NAD ⇌ L-Galactono-1,4-lactone + NADH + H+ in the cytosol. L-Galactose:Nad+ 1-Oxidoreductase (EC 1.1.1.122, 1.1.1.316), encoded by rxy:Rxyl_3006 or pbk:Back11_08380.

Subsystem: Ascorbate and aldarate metabolism